One subsystem of iMM904_NADcorrected_1127_FTHFLm_YPEtoh (tlawrence3/Tasmanian-Devil), a genome-scale metabolic model of Saccharomyces cerevisiae S288C: 12 reactions and 16 genes.

- D Glucose 6 phosphate + NADP+ => 6 phospho D glucono 1 5 lactone + H + Nicotinamide adenine dinucleotide phosphate reduced in the endoplasmic_reticulum. glucose 6 phosphate dehydrogenase endoplasmic reticulum (EC 1.1.1.363, 1.1.1.49), no gene assigned.
- D Glucose 1 phosphate <=> D Glucose 6 phosphate in the cytoplasm. phosphoglucomutase (EC 5.4.2.2, 5.4.2.5, 5.4.2.8), encoded by PGM1 or PGM2.
- D Glucose 6 phosphate + NADP+ => 6 phospho D glucono 1 5 lactone + H + Nicotinamide adenine dinucleotide phosphate reduced in the cytoplasm. glucose 6 phosphate dehydrogenase, encoded by ZWF1.
- 6 phospho D glucono 1 5 lactone + H2O => 6 Phospho D gluconate + H in the cytoplasm. 6 phosphogluconolactonase (EC 3.1.1.31), encoded by SOL1 or SOL3 or SOL4 or SOL2.
- 6 Phospho D gluconate + NADP+ => CO2 + Nicotinamide adenine dinucleotide phosphate reduced + D Ribulose 5 phosphate in the cytoplasm. phosphogluconate dehydrogenase (EC 1.1.1.351, 1.1.1.44), encoded by GND2 or GND1.
- D Ribulose 5 phosphate <=> D Xylulose 5 phosphate in the cytoplasm. ribulose 5 phosphate 3 epimerase (EC 5.1.3.1), encoded by RPE1.
- alpha D Ribose 5 phosphate + D Xylulose 5 phosphate <=> Glyceraldehyde 3 phosphate + Sedoheptulose 7 phosphate in the cytoplasm. transketolase (EC 2.2.1.1), encoded by TKL2 or TKL1.
- Glyceraldehyde 3 phosphate + Sedoheptulose 7 phosphate <=> D Erythrose 4 phosphate + D Fructose 6 phosphate in the cytoplasm. transaldolase (EC 2.2.1.2), encoded by TAL1 or NQM1.
- D Erythrose 4 phosphate + D Xylulose 5 phosphate <=> D Fructose 6 phosphate + Glyceraldehyde 3 phosphate in the cytoplasm. transketolase (EC 2.2.1.1), encoded by TKL1 or TKL2.
- alpha D Ribose 5 phosphate <=> D Ribulose 5 phosphate in the cytoplasm. ribose 5 phosphate isomerase (EC 5.3.1.6), encoded by RKI1.
- alpha D Ribose 1 phosphate <=> alpha D Ribose 5 phosphate in the cytoplasm. phosphopentomutase (EC 5.4.2, 5.4.2.2, 5.4.2.7), encoded by PGM1 or PGM2.
- ATP + D_Ribose => ADP + H + alpha D Ribose 5 phosphate in the cytoplasm. ribokinase (EC 2.7.1.15), encoded by RBK1.

Genes: ZWF1, GND2, GND1, SOL1, SOL3, SOL4, SOL2, PGM1, PGM2, RBK1, RPE1, RKI1, TAL1, NQM1, TKL2, TKL1

Subsystem: Pentose Phosphate Pathway